Thiamine metabolism in Cryptococcus neoformans var. neoformans serotype D (strain JEC21 / ATCC MYA-565)
Subsystem of Path2Models BMID000000140372, a genome-scale metabolic model of Cryptococcus neoformans var. neoformans serotype D (strain JEC21 / ATCC MYA-565). It holds 5 reactions and 3 genes.
The model assigns no subsystems; reactions are grouped by the KEGG pathway of their KEGG reaction, so a group may be only a fragment of its pathway. Arrows are two-way because the pipeline did not curate directions.

reaction | equation | compartment | EC | gene rule | PMID
L-cysteine:[ThiI] sulfurtransferase | L-cysteine zwitterion + [Enzyme]-cysteine ⇌ L-alanine zwitterion + [Enzyme]-S-sulfanylcysteine | intracellular | 2.8.1.7 | CND05560 | -
ATP:4-methyl-5-(2-hydroxyethyl)-thiazole 2-phosphotransferase | H(+) + ADP + 4-methyl-5-(2-phosphonatooxyethyl)thiazole(2-) ⇌ ATP + 5-(2-hydroxyethyl)-4-methylthiazole | intracellular | 2.7.1.50 | CNI03710 | -
ATP:4-amino-2-methyl-5-phosphomethylpyrimidine phosphotransferase | 2-Methyl-4-amino-5-hydroxymethylpyrimidine diphosphate + ADP ⇌ ATP + 4-amino-2-methyl-5-phosphonatomethylpyrimidine(2-) | intracellular | 2.7.4.7 | CNG00130 | -
ATP:4-amino-5-hydroxymethyl-2-methylpyrimidine 5-phosphotransferase | H(+) + ADP + 4-amino-2-methyl-5-phosphonatomethylpyrimidine(2-) ⇌ ATP + 4-amino-5-hydroxymethyl-2-methylpyrimidine | intracellular | 2.7.1.49 | CNG00130 | -
2-methyl-4-amino-5-hydroxymethylpyrimidine-diphosphate:4-methyl-5-(2-phosphoethyl)-thiazole 2-methyl-4-aminopyridine-5-methenyltransferase | H(+) + 2-Methyl-4-amino-5-hydroxymethylpyrimidine diphosphate + 4-methyl-5-(2-phosphonatooxyethyl)thiazole(2-) ⇌ diphosphate(3-) + thiamine(1+) monophosphate(2-) | intracellular | 2.5.1.3 | CNI03710 | -